One subsystem of model_modified (SysBioChalmers/EnzymeConstrained_humanModels), a genome-scale metabolic model of Homo sapiens: 8 reactions and 9 genes.

reaction | equation | compartment | EC | gene rule | PMID
HMR_3356 | (13Z)-eicosenoyl-CoA + O2 => H2O2 + trans,cis-2,13-eicosadienoyl-CoA | peroxisome | 1.3.3.6 | ACOX3 or ACOX1 | -
HMR_3357 | H2O + trans,cis-2,13-eicosadienoyl-CoA => 3(S)-hydroxy-13-cis-eicosenoyl-CoA | peroxisome | 4.2.1.17 | HADHA and EHHADH and ECI1 and ECI2 | -
HMR_3358 | 3(S)-hydroxy-13-cis-eicosenoyl-CoA + NAD+ => 3-oxo-13-cis-eicosenoyl-CoA + H+ + NADH | peroxisome | 1.1.1.35, 1.1.1.211 | ACAA1 and EHHADH and HSD17B4 | -
HMR_3359 | 3-oxo-13-cis-eicosenoyl-CoA + CoA => acetyl-CoA + cis-vaccenoyl-CoA | peroxisome | 2.3.1.16 | ACAA1 and MYO5B | -
HMR_3360 | cis-vaccenoyl-CoA + O2 => H2O2 + trans,cis-octadeca-2,11-dienoyl-CoA | peroxisome | 1.3.3.6 | ACOX3 or ACOX1 | -
HMR_3361 | H2O + trans,cis-octadeca-2,11-dienoyl-CoA => (S)-3-hydroxy-11-cis-octadecenoyl-CoA | peroxisome | 4.2.1.17 | HADHA and EHHADH and ECI1 and ECI2 | -
HMR_3362 | (S)-3-hydroxy-11-cis-octadecenoyl-CoA + NAD+ => 3-oxo-11-cis-octadecenoyl-CoA + H+ + NADH | peroxisome | 1.1.1.35, 1.1.1.211 | ACAA1 and EHHADH and HSD17B4 | -
HMR_3363 | 3-oxo-11-cis-octadecenoyl-CoA + CoA => acetyl-CoA + palmitoleoyl-CoA | peroxisome | 2.3.1.16 | ACAA1 and MYO5B | -

Genes: ACOX3, ACOX1, HADHA, EHHADH, ECI1, ECI2, ACAA1, HSD17B4, MYO5B

Subsystem: Beta oxidation of unsaturated fatty acids (n-7) (peroxisomal)